De Novo Triacylglycerol Biosynthesis TG(24:1(15Z)/22:5(4Z,7Z,10Z,13Z,16Z)/22:4(7Z,10Z,13Z,16Z)) (SMP0024042, PW024917)

Organism: Homo sapiens
Category: Metabolite Pathway / Metabolic

Description:
A triglyceride (TG, triacylglycerol, TAG, or triacylglyceride) is an ester derived from glycerol and three fatty acids. Triglycerides are the main constituents of body fat in humans and other animals, as well as vegetable fat. They are also present in the blood to enable the bidirectional transference of adipose fat and blood glucose from the liver, and are a major component of human skin oils. (Wikipedia) De novo biosynthesis of triglycerides is also known as the phosphatidic acid pathway, and it is mainly associated with the liver and adipose tissue. All membrane-localized enzymes are coloured dark green in the image. First, dihydroxyacetone phosphate (or glycerone phosphate) from glycolysis is used by the cytosolic enzyme glycerol-3-phosphate dehydrogenase [NAD(+)] to synthesize sn-glycerol 3-phosphate. Second, the mitochondrial outer membrane enzyme glycerol-3-phosphate acyltransferase esterifies an acyl-group to the sn-1 position of sn-glycerol 3-phosphate to form 1-acyl-sn-glycerol 3-phosphate (lysophosphatidic acid or LPA). The next three steps are localized to the endoplasmic reticulum membrane. The enzyme 1-acyl-sn-glycerol-3-phosphate acyltransferase converts LPA into phosphatidic acid (1,2-diacyl-sn-glycerol 3-phosphate) by esterifying an acyl-group to the sn-2 position of the glycerol backbone. Next, magnesium-dependent phosphatidate phosphatase catalyzes the conversion of phosphatidic acid into diacylglycerol. Last, the enzyme diacylglycerol O-acyltransferase synthesizes triacylglycerol from diacylglycerol and a fatty acyl-CoA.

Reactions and transport:
1. NADH + Dihydroxyacetone phosphate + Hydrogen Ion => NAD + Glycerol 3-phosphate; catalyst: Glycerol-3-phosphate dehydrogenase [NAD(+)], cytoplasmic (GPD1)
2. Nervonoyl-CoA + Glycerol 3-phosphate => Coenzyme A + LPA(24:1(15Z)/0:0); catalyst: Glycerol-3-phosphate acyltransferase 1, mitochondrial (GPAM)
3. Osbondoyl-CoA + LPA(24:1(15Z)/0:0) => Coenzyme A + PA(24:1(15Z)/22:5(4Z,7Z,10Z,13Z,16Z)); catalyst: 1-acyl-sn-glycerol-3-phosphate acyltransferase alpha (AGPAT1)
4. Water + PA(24:1(15Z)/22:5(4Z,7Z,10Z,13Z,16Z)) => DG(24:1(15Z)/22:5(4Z,7Z,10Z,13Z,16Z)/0:0) + Phosphate; catalyst: Phosphatidate phosphatase LPIN1 (LPIN1)
5. DG(24:1(15Z)/22:5(4Z,7Z,10Z,13Z,16Z)/0:0) + Adrenoyl-CoA => Coenzyme A + TG(24:1(15Z)/22:5(4Z,7Z,10Z,13Z,16Z)/22:4(7Z,10Z,13Z,16Z)); catalyst: Diacylglycerol O-acyltransferase 1 (DGAT1)

Linked pathways:
Glycolysis via Dihydroxyacetone phosphate

Proteins:
Glycerol-3-phosphate acyltransferase 1, mitochondrial (GPAM, Q9HCL2); Glycerol-3-phosphate dehydrogenase [NAD(+)], cytoplasmic (GPD1, P21695); 1-acyl-sn-glycerol-3-phosphate acyltransferase alpha (AGPAT1, Q99943); Diacylglycerol O-acyltransferase 1 (DGAT1, O75907); Phosphatidate phosphatase LPIN1 (LPIN1, Q14693)

Metabolites:
Adrenoyl-CoA; Coenzyme A; DG(24:1(15Z)/22:5(4Z,7Z,10Z,13Z,16Z)/0:0); Dihydroxyacetone phosphate; Glycerol 3-phosphate; Hydrogen Ion; LPA(24:1(15Z)/0:0); NAD; NADH; Nervonoyl-CoA; Osbondoyl-CoA; PA(24:1(15Z)/22:5(4Z,7Z,10Z,13Z,16Z)); Phosphate; TG(24:1(15Z)/22:5(4Z,7Z,10Z,13Z,16Z)/22:4(7Z,10Z,13Z,16Z)); Water

References:
PMID 18238778, PMID 21873652, PMID 16214399, PMID 8944226, PMID 24549054, PMID 7772607, PMID 14702039, PMID 17974005